Metabolic pathways - Propionibacterium acidifaciens (part 4 of 5)
KEGG pathway pacd01100
Organism: Propionibacterium acidifaciens (Prokaryotes > Bacteria > Actinomycetota > Propionibacterium)
Genes are placed on KEGG's reference pathway by orthology. The organism may not use every step.

Further reactions:
* Pyruvate <=> L-Alanine. L-Alanine + 2-Oxoglutarate <=> Pyruvate + L-Glutamate (R00258, EC 2.6.1.2). Catalysed by alanine-synthesizing transaminase: EGX94_02000.
* Anthraniloyl-CoA <=> 2-Methylquinolin-4-ol. Anthraniloyl-CoA + 2 Malonyl-CoA <=> 2-Methylquinolin-4-ol + 3 CO2 + 3 CoA (R12049, EC 2.3.1.-). Catalysed by acyl carrier protein: EGX94_00795, EGX94_05755, EGX94_06805, EGX94_12540.
* Indoleglycerol phosphate <=> Indole. Indoleglycerol phosphate <=> Indole + D-Glyceraldehyde 3-phosphate (R02340, EC 4.2.1.20). Catalysed by tryptophan synthase alpha chain: trpA; tryptophan synthase beta chain: trpB; tryptophan synthase beta chain: EGX94_02115.
* 2-Dehydropantoate <=> (R)-Pantoate. (R)-Pantoate + NADP+ <=> 2-Dehydropantoate + NADPH + H+ (R02472, EC 1.1.1.169). Catalysed by 2-dehydropantoate 2-reductase: EGX94_11210.
* Nitric oxide <=> Nitrous oxide. 2 Nitric oxide + 2 Ferrocytochrome c + 2 H+ <=> Nitrous oxide + 2 Ferricytochrome c + H2O (R00294, EC 1.7.2.5). Catalysed by nitric oxide reductase subunit B: EGX94_00465.
* 5,10-Methylenetetrahydrofolate <=> 5-Methyltetrahydrofolate. 5-Methyltetrahydrofolate + NAD+ <=> 5,10-Methylenetetrahydrofolate + NADH + H+ (R07168, EC 1.5.1.54). Catalysed by methylenetetrahydrofolate reductase (NADH): EGX94_09760.
* 2-Oxo-3-hydroxy-4-phosphobutanoate <=> O-Phospho-4-hydroxy-L-threonine. O-Phospho-4-hydroxy-L-threonine + 2-Oxoglutarate <=> 2-Oxo-3-hydroxy-4-phosphobutanoate + L-Glutamate (R05085, EC 2.6.1.52). Catalysed by phosphoserine aminotransferase: EGX94_04170.
* O-Phospho-L-serine <=> N-[(2S)-2-Amino-2-carboxyethyl]-L-glutamate. O-Phospho-L-serine + L-Glutamate <=> N-[(2S)-2-Amino-2-carboxyethyl]-L-glutamate + Orthophosphate (R11705, EC 2.5.1.140). Catalysed by N-(2-amino-2-carboxyethyl)-L-glutamate synthase: sbnA (EGX94_06790).
* Adenosine <=> Inosine. Adenosine + H2O <=> Inosine + Ammonia (R01560, EC 3.5.4.4). Catalysed by purine-nucleoside/S-methyl-5'-thioadenosine phosphorylase / adenosine deaminase: EGX94_09870.
* Inosine <=> Hypoxanthine. Inosine + Orthophosphate <=> Hypoxanthine + alpha-D-Ribose 1-phosphate (R01863, EC 2.4.2.1). Catalysed by purine-nucleoside/S-methyl-5'-thioadenosine phosphorylase / adenosine deaminase: EGX94_09870.
* Thiamin monophosphate <=> Thiamine. Thiamin monophosphate + H2O <=> Thiamine + Orthophosphate (R02135, EC 3.1.3.100). Catalysed by ribosome biogenesis GTPase / thiamine phosphate phosphatase: rsgA (EGX94_00370).
* Dethiobiotin <=> Biotin. Dethiobiotin + Sulfur donor + 2 S-Adenosyl-L-methionine + 2 e- + 2 H+ <=> Biotin + 2 L-Methionine + 2 5'-Deoxyadenosine (R01078, EC 2.8.1.6). Catalysed by biotin synthase: bioB (EGX94_00430).
* L-Threonine <=> 2-Oxobutanoate. L-Threonine <=> 2-Oxobutanoate + Ammonia (R00996, EC 4.3.1.19). Catalysed by threonine dehydratase: ilvA (EGX94_07810).
* S-Ribosyl-L-homocysteine <=> L-Homocysteine. S-Ribosyl-L-homocysteine <=> (S)-4,5-Dihydroxypentane-2,3-dione + L-Homocysteine (R01291, EC 4.4.1.21). Catalysed by S-ribosylhomocysteine lyase: EGX94_13075.
* dUMP <=> dTMP. dUMP + 5,10-Methylenetetrahydrofolate <=> Dihydrofolate + dTMP (R02101, EC 2.1.1.45). Catalysed by thymidylate synthase: EGX94_01530.
* dTMP <=> dTDP. ATP + dTMP <=> ADP + dTDP (R02094, EC 2.7.4.9). Catalysed by dTMP kinase: tmk (EGX94_08175).
* Ammonia <=> L-Glutamine. ATP + L-Glutamate + Ammonia <=> ADP + Orthophosphate + L-Glutamine (R00253, EC 6.3.1.2). Catalysed by glutamine synthetase: glnA (EGX94_03075), glnA (EGX94_03150).
* Very-long-chain acyl-CoA <=> Very-long-chain alpha-carboxyacyl-CoA. ATP + Very-long-chain acyl-CoA + HCO3- <=> ADP + Orthophosphate + Very-long-chain alpha-carboxyacyl-CoA (R13256, EC 6.4.1.-). Catalysed by acetyl-CoA/propionyl-CoA/long-chain acyl-CoA carboxylase, biotin carboxylase, biotin carboxyl carrier protein: EGX94_10730; propionyl-CoA/long-chain acyl-CoA carboxylase carboxyl transferase subunit: EGX94_10755.
* (2R)-3-Sulfolactate <=> 3-Sulfopyruvate. (2R)-3-Sulfolactate + NAD+ <=> 3-Sulfopyruvate + NADH + H+ (R07136, EC 1.1.1.37). Catalysed by malate dehydrogenase: EGX94_10590.
* Sedoheptulose 7-phosphate <=> D-glycero-beta-D-manno-Heptose 7-phosphate (R05645, EC 5.3.1.28). Catalysed by D-sedoheptulose 7-phosphate isomerase: EGX94_01655.
* 3-Oxopropanoate <=> Acetyl-CoA. 3-Oxopropanoate + CoA + NAD+ <=> Acetyl-CoA + CO2 + NADH + H+ (R00705, EC 1.2.1.18, 1.2.1.27). Catalysed by malonate-semialdehyde dehydrogenase (acetylating) / methylmalonate-semialdehyde dehydrogenase: mmsA (EGX94_12430).
* 3-Oxopropanoate <=> Acetyl-CoA. 3-Oxopropanoate + CoA + NADP+ <=> Acetyl-CoA + CO2 + NADPH + H+ (R00706, EC 1.2.1.18). Catalysed by malonate-semialdehyde dehydrogenase (acetylating) / methylmalonate-semialdehyde dehydrogenase: mmsA.
* O-Phospho-L-homoserine <=> L-Threonine. O-Phospho-L-homoserine + H2O <=> L-Threonine + Orthophosphate (R01466, EC 4.2.3.1). Catalysed by threonine synthase: EGX94_03145, EGX94_11455.
* D-Galacturonate <=> D-Tagaturonate (R01983, EC 5.3.1.12). Catalysed by glucuronate isomerase: EGX94_11385.
* L-Serine <=> Pyruvate. L-Serine <=> Pyruvate + Ammonia (R00220, EC 4.3.1.19). Catalysed by threonine dehydratase: ilvA.
* dTDP-glucose <=> dTDP-4-oxo-6-deoxy-D-glucose. dTDP-glucose <=> dTDP-4-oxo-6-deoxy-D-glucose + H2O (R06513, EC 4.2.1.46). Catalysed by dTDP-glucose 4,6-dehydratase: rfbB (EGX94_06365).
* N-Acetylputrescine <=> N4-Acetylaminobutanal. N-Acetylputrescine + H2O + Oxygen <=> N4-Acetylaminobutanal + Ammonia + Hydrogen peroxide (R04025, EC 1.4.3.4). Catalysed by monoamine oxidase: EGX94_08330.
* Dihydrolipoylprotein <=> Lipoylprotein. Dihydrolipoylprotein + NAD+ <=> Lipoylprotein + NADH + H+ (R03815, EC 1.8.1.4). Catalysed by dihydrolipoyl dehydrogenase: lpdA.
* 1-Acyl-sn-glycerol 3-phosphate <=> Phosphatidate. Phosphatidate + CoA <=> 1-Acyl-sn-glycerol 3-phosphate + Acyl-CoA (R02241, EC 2.3.1.51). Catalysed by 1-acyl-sn-glycerol-3-phosphate acyltransferase: EGX94_02715, EGX94_02720, EGX94_06310.
* 1,2-Diacyl-sn-glycerol <=> Triacylglycerol. Triacylglycerol + CoA <=> 1,2-Diacyl-sn-glycerol + Acyl-CoA (R02251, EC 2.3.1.20). Catalysed by wax synthase / diacylglycerol O-acyltransferase: EGX94_01645.
* N-Acetylmuramate <=> N-Acetylmuramic acid alpha-1-phosphate. N-Acetylmuramate + ATP <=> N-Acetylmuramic acid alpha-1-phosphate + ADP (R11024, EC 2.7.1.221). Catalysed by N-acetylmuramate 1-kinase: tsaE (EGX94_02510).
* Prephenate <=> L-Arogenate. Oxaloacetate + L-Arogenate <=> L-Aspartate + Prephenate (R01731, EC 2.6.1.57). Catalysed by aromatic-amino-acid transaminase: EGX94_00770.
* Phosphatidate <=> CDP-diacylglycerol. CTP + Phosphatidate <=> Diphosphate + CDP-diacylglycerol (R01799, EC 2.7.7.41). Catalysed by phosphatidate cytidylyltransferase: EGX94_10335.
* Fe-coproporphyrin III <=> Heme. Fe-coproporphyrin III + 2 S-Adenosyl-L-methionine <=> Heme + 2 CO2 + 2 5'-Deoxyadenosine + 2 L-Methionine (R12002, EC 1.3.98.6). Catalysed by AdoMet-dependent heme synthase: EGX94_04755.
* L-Arogenate <=> L-Phenylalanine. L-Arogenate <=> L-Phenylalanine + H2O + CO2 (R00691, EC 4.2.1.51). Catalysed by prephenate dehydratase: pheA.
* Hexadecanoic acid <=> Palmitoyl-CoA. ATP + Hexadecanoic acid + CoA <=> AMP + Palmitoyl-CoA + Diphosphate (R01280, EC 6.2.1.3). Catalysed by long-chain-fatty-acid---CoA ligase: EGX94_06180, EGX94_11115, EGX94_11325.
* Ubiquinone + NADH + H+ => Ubiquinol + NAD+. Ubiquinone + NADH + H+ + 4 H+ <=> Ubiquinol + NAD+ + 4 H+ (R11945, EC 7.1.1.2). Catalysed by NADH-quinone oxidoreductase subunit E: nuoE (EGX94_09220), EGX94_10455; NADH-quinone oxidoreductase subunit F: nuoF (EGX94_09225), EGX94_10450; NADH-quinone oxidoreductase subunit G: EGX94_09230; NADH-quinone oxidoreductase subunit H: nuoH (EGX94_09235); NADH-quinone oxidoreductase subunit I: nuoI (EGX94_09240); NADH-quinone oxidoreductase subunit J: EGX94_09245; NADH-quinone oxidoreductase subunit K: nuoK (EGX94_09250); NADH-quinone oxidoreductase subunit L: EGX94_09255; NADH-quinone oxidoreductase subunit M: EGX94_09260; NADH-quinone oxidoreductase subunit N: nuoN (EGX94_09265).
* D-Ribose 5-phosphate <=> 5-Phospho-alpha-D-ribose 1-diphosphate. ATP + D-Ribose 5-phosphate <=> AMP + 5-Phospho-alpha-D-ribose 1-diphosphate (R01049, EC 2.7.6.1). Catalysed by ribose-phosphate pyrophosphokinase: EGX94_03815, EGX94_06855.
* D-Ribose 5-phosphate + D-Glyceraldehyde 3-phosphate + L-Glutamine <=> Pyridoxal phosphate. D-Ribose 5-phosphate + D-Glyceraldehyde 3-phosphate + L-Glutamine <=> Pyridoxal phosphate + L-Glutamate + 3 H2O + Orthophosphate (R10089, EC 4.3.3.6). Catalysed by pyridoxal 5'-phosphate synthase pdxS subunit: pdxS (EGX94_10165); pyridoxal 5'-phosphate synthase pdxT subunit: pdxT (EGX94_10170).
* 2-Oxoadipate <=> Glutaryl-CoA. 2-Oxoadipate + CoA + NAD+ <=> Glutaryl-CoA + CO2 + NADH + H+ (R01933, EC 1.2.1.-). Catalysed by dihydrolipoyl dehydrogenase: lpdA.
* Malonyl-[acyl-carrier protein] + Hexadecanoyl-[acp] <=> 3-Oxostearoyl-[acp]. Hexadecanoyl-[acp] + Malonyl-[acyl-carrier protein] <=> 3-Oxostearoyl-[acp] + Acyl-carrier protein + CO2 (R07762, EC 2.3.1.179). Catalysed by 3-oxoacyl-[acyl-carrier-protein] synthase II: EGX94_00800, EGX94_04060, EGX94_06425, EGX94_06825, EGX94_12535.
* 3-Oxostearoyl-[acp] <=> (3R)-3-Hydroxyoctadecanoyl-[acyl-carrier protein]. 3-Oxostearoyl-[acp] + NADPH + H+ <=> (3R)-3-Hydroxyoctadecanoyl-[acyl-carrier protein] + NADP+ (R07763, EC 1.1.1.100). Catalysed by 3-oxoacyl-[acyl-carrier protein] reductase: EGX94_04040, EGX94_06800, EGX94_10225, EGX94_10230.
* (3R)-3-Hydroxyoctadecanoyl-[acyl-carrier protein] <=> (2E)-Octadecenoyl-[acp]. (3R)-3-Hydroxyoctadecanoyl-[acyl-carrier protein] <=> (2E)-Octadecenoyl-[acp] + H2O (R07764, EC 2.3.1.-, 4.2.1.-). Catalysed by 3-hydroxyacyl-[acyl-carrier-protein] dehydratase: fabZ.
* Octanoic acid <=> [Lipoyl-carrier protein E2]-N6-octanoyl-L-lysine. ATP + Octanoic acid + Lipoyl-carrier protein E2 <=> [Lipoyl-carrier protein E2]-N6-octanoyl-L-lysine + AMP + Diphosphate (R12429, EC 6.3.1.20). Catalysed by lipoate---protein ligase: EGX94_00220.
* CoA <=> Acyl-carrier protein. CoA + Apo-[acyl-carrier protein] <=> Adenosine 3',5'-bisphosphate + Acyl-carrier protein (R01625, EC 2.7.8.7, 2.7.8.-). Catalysed by holo-[acyl-carrier protein] synthase: EGX94_02525; 4'-phosphopantetheinyl transferase: EGX94_03185.
* Acetyl-CoA <=> Malonyl-CoA. Malonyl-CoA + Pyruvate <=> Acetyl-CoA + Oxaloacetate (R00353, EC 2.1.3.1). Catalysed by methylmalonyl-CoA carboxyltransferase 5S subunit: EGX94_04700; methylmalonyl-CoA carboxyltransferase 12S subunit: EGX94_04690, EGX94_04695; methylmalonyl-CoA carboxyltransferase 1.3S subunit: EGX94_04685.
* Propanoyl-CoA <=> Propanoyl phosphate. Propanoyl-CoA + Orthophosphate <=> Propanoyl phosphate + CoA (R00921, EC 2.3.1.8). Catalysed by phosphate acetyltransferase: EGX94_06295.
* Propanoyl-CoA <=> (S)-Methylmalonyl-CoA. (S)-Methylmalonyl-CoA + Pyruvate <=> Propanoyl-CoA + Oxaloacetate (R00930, EC 2.1.3.1). Catalysed by methylmalonyl-CoA carboxyltransferase 5S subunit: EGX94_04700.
* Propanoyl-CoA <=> Enzyme N6-(S-propyldihydrolipoyl)lysine. Propanoyl-CoA + Enzyme N6-(dihydrolipoyl)lysine <=> CoA + Enzyme N6-(S-propyldihydrolipoyl)lysine (R10998, EC 2.3.1.168). Catalysed by 2-oxoisovalerate dehydrogenase E2 component (dihydrolipoyl transacylase): EGX94_05555.
* Fumarate <=> L-Aspartate. L-Aspartate <=> Fumarate + Ammonia (R00490, EC 4.3.1.1). Catalysed by aspartate ammonia-lyase: aspA (EGX94_03340).
* L-Glutamate <=> L-Glutamine. L-Glutamine + H2O <=> L-Glutamate + Ammonia (R00256, EC 3.5.1.2, 6.3.5.5). Catalysed by carbamoyl-phosphate synthase large subunit: EGX94_12775; carbamoyl-phosphate synthase small subunit: EGX94_12770; phosphoribosylformylglycinamidine synthase subunit PurQ / glutaminase: purQ.
* L-Glutamate <=> D-Glutamate (R00260, EC 5.1.1.3). Catalysed by glutamate racemase: EGX94_01545.
* Pyridoxine <=> Pyridoxine phosphate. ATP + Pyridoxine <=> ADP + Pyridoxine phosphate (R01909, EC 2.7.1.35). Catalysed by pyridoxine kinase: EGX94_11335.
* Hydroxypyruvate <=> 2-Hydroxy-3-oxopropanoate (R01394, EC 5.3.1.22). Catalysed by hydroxypyruvate isomerase: EGX94_08045.
* L-Aspartate <=> D-Aspartate (R00491, EC 5.1.1.13). Catalysed by aspartate racemase: EGX94_02275, EGX94_03350.
* Acetyl phosphate <=> Acetate. Acetyl phosphate + H2O <=> Acetate + Orthophosphate (R00317, EC 3.6.1.7). Catalysed by acylphosphatase: EGX94_06040.
* Pyruvate <=> Acetyl-CoA. Acetyl-CoA + Formate <=> CoA + Pyruvate (R00212, EC 2.3.1.54). Catalysed by formate C-acetyltransferase: EGX94_08990.
* Pyruvate <=> (R)-Lactate. (R)-Lactate + Acceptor <=> Pyruvate + Reduced acceptor (R00297, EC 1.1.99.6). Catalysed by D-lactate dehydrogenase: EGX94_07750.
* Pyruvate <=> (S)-Lactate. (S)-Lactate + NAD+ <=> Pyruvate + NADH + H+ (R00703, EC 1.1.1.27). Catalysed by L-lactate dehydrogenase: EGX94_05375.
* Pyruvate <=> L-Cysteine. L-Cysteine + H2O <=> Hydrogen sulfide + Pyruvate + Ammonia (R00782, EC 4.4.1.13). Catalysed by cysteine-S-conjugate beta-lyase: EGX94_06730.
* L-Cystine <=> Thiocysteine. L-Cystine + H2O <=> Pyruvate + Ammonia + Thiocysteine (R02408, EC 4.4.1.13). Catalysed by cysteine-S-conjugate beta-lyase: EGX94_06730.
* D-Alanine <=> D-Alanyl-D-alanine. ATP + 2 D-Alanine <=> ADP + Orthophosphate + D-Alanyl-D-alanine (R01150, EC 6.3.2.4). Catalysed by D-alanine-D-alanine ligase: EGX94_10940.
* Pyruvate <=> Mercaptopyruvate. Mercaptopyruvate + Thioredoxin <=> Hydrogen sulfide + Pyruvate + Thioredoxin disulfide (R03105, EC 2.8.1.2). Catalysed by thiosulfate/3-mercaptopyruvate sulfurtransferase: EGX94_05040.
* Oxaloacetate <=> Phosphoenolpyruvate. Diphosphate + Oxaloacetate <=> Orthophosphate + Phosphoenolpyruvate + CO2 (R00346, EC 4.1.1.38). Catalysed by phosphoenolpyruvate carboxykinase (diphosphate): EGX94_05540.
* Phosphoenolpyruvate <=> Pyruvate. Nucleoside triphosphate + Pyruvate <=> NDP + Phosphoenolpyruvate (R02320, EC 2.7.1.40). Catalysed by pyruvate kinase: pyk.
* Oxaloacetate <=> L-Aspartate. L-Aspartate + H2O + Oxygen <=> Oxaloacetate + Ammonia + Hydrogen peroxide (R00357, EC 1.4.3.16). Catalysed by L-aspartate oxidase: EGX94_06145, nadB.
* Glyoxylate <=> Glycolate. Glycolate + NAD+ <=> Glyoxylate + NADH + H+ (R00717, EC 1.1.1.26). Catalysed by glyoxylate reductase: EGX94_03325.
* 2-Oxoglutarate <=> Succinyl-CoA. 2-Oxoglutarate + CoA + NAD+ <=> Succinyl-CoA + CO2 + NADH + H+ (R08549, EC 1.2.1.105). Catalysed by dihydrolipoyl dehydrogenase: lpdA.
* D-Glutamate <=> D-Glutamine. D-Glutamine + H2O <=> D-Glutamate + Ammonia (R01579, EC 3.5.1.2). Catalysed by phosphoribosylformylglycinamidine synthase subunit PurQ / glutaminase: purQ.
* 2-Methylpropanoyl-CoA <=> 2-Methylprop-2-enoyl-CoA. 2-Methylpropanoyl-CoA + Acceptor <=> 2-Methylprop-2-enoyl-CoA + Reduced acceptor (R02661, EC 1.3.8.7). Catalysed by acyl-CoA dehydrogenase: EGX94_13025.
* (S)-3-Hydroxyisobutyrate <=> (S)-Methylmalonate semialdehyde. (S)-3-Hydroxyisobutyrate + NAD+ <=> (S)-Methylmalonate semialdehyde + NADH + H+ (R05066, EC 1.1.1.31). Catalysed by 3-hydroxyisobutyrate dehydrogenase: EGX94_11485.
* (S)-Methylmalonate semialdehyde <=> Propanoyl-CoA. (S)-Methylmalonate semialdehyde + CoA + NAD+ <=> Propanoyl-CoA + CO2 + NADH + H+ (R00935, EC 1.2.1.27). Catalysed by malonate-semialdehyde dehydrogenase (acetylating) / methylmalonate-semialdehyde dehydrogenase: mmsA.
* 2-Methylpropanoyl-CoA <=> [Dihydrolipoyllysine-residue (2-methylpropanoyl)transferase] S-(2-methylpropanoyl)dihydrolipoyllysine. 2-Methylpropanoyl-CoA + Enzyme N6-(dihydrolipoyl)lysine <=> CoA + [Dihydrolipoyllysine-residue (2-methylpropanoyl)transferase] S-(2-methylpropanoyl)dihydrolipoyllysine (R02662, EC 2.3.1.168). Catalysed by 2-oxoisovalerate dehydrogenase E2 component (dihydrolipoyl transacylase): EGX94_05555.
* Maleylpyruvate <=> 3-Fumarylpyruvate (R03868, EC 5.2.1.4). Catalysed by maleylpyruvate isomerase: EGX94_09985.
* 2-Deoxy-5-keto-D-gluconic acid 6-phosphate <=> 2-Deoxy-5-keto-D-gluconic acid. 2-Deoxy-5-keto-D-gluconic acid + ATP <=> 2-Deoxy-5-keto-D-gluconic acid 6-phosphate + ADP (R05661, EC 2.7.1.92). Catalysed by 5-dehydro-2-deoxygluconokinase: iolC (EGX94_12450).
* D-Fructose 6-phosphate <=> D-Fructose 1,6-bisphosphate. Diphosphate + D-Fructose 6-phosphate <=> Orthophosphate + D-Fructose 1,6-bisphosphate (R00764, EC 2.7.1.90). Catalysed by diphosphate-dependent phosphofructokinase: EGX94_12200; ATP-dependent phosphofructokinase / diphosphate-dependent phosphofructokinase: EGX94_11460.
* D-Ribulose 5-phosphate <=> D-Ribulose. ATP + D-Ribulose <=> ADP + D-Ribulose 5-phosphate (R01526, EC 2.7.1.16). Catalysed by L-ribulokinase: EGX94_00930.
* GTP <=> Guanosine 3'-diphosphate 5'-triphosphate. ATP + GTP <=> AMP + Guanosine 3'-diphosphate 5'-triphosphate (R00429, EC 2.7.6.5). Catalysed by GTP diphosphokinase / guanosine-3',5'-bis(diphosphate) 3'-diphosphatase: EGX94_12670.
* Guanosine 3'-diphosphate 5'-triphosphate <=> Guanosine 3',5'-bis(diphosphate). Guanosine 3'-diphosphate 5'-triphosphate + H2O <=> Guanosine 3',5'-bis(diphosphate) + Orthophosphate (R03409, EC 3.6.1.11, 3.6.1.40). Catalysed by exopolyphosphatase / guanosine-5'-triphosphate,3'-diphosphate pyrophosphatase: EGX94_03730.
* Guanosine 3',5'-bis(diphosphate) <=> GDP. Guanosine 3',5'-bis(diphosphate) + H2O <=> GDP + Diphosphate (R00336, EC 3.1.7.2). Catalysed by GTP diphosphokinase / guanosine-3',5'-bis(diphosphate) 3'-diphosphatase: EGX94_12670.
* GDP <=> GTP. GTP + Pyruvate <=> GDP + Phosphoenolpyruvate (R00430, EC 2.7.1.40). Catalysed by pyruvate kinase: pyk.
* Guanosine <=> Guanine. Guanosine + H2O <=> Guanine + D-Ribose (R01677, EC 3.2.2.1). Catalysed by purine nucleosidase: EGX94_08705.
* Guanine <=> GMP. GMP + Diphosphate <=> Guanine + 5-Phospho-alpha-D-ribose 1-diphosphate (R01229, EC 2.4.2.8). Catalysed by hypoxanthine phosphoribosyltransferase: hpt (EGX94_08385).
* Xanthosine <=> Xanthine. Xanthosine + H2O <=> Xanthine + D-Ribose (R02143, EC 3.2.2.1). Catalysed by purine nucleosidase: EGX94_08705.
* Xanthine <=> Xanthosine 5'-phosphate. Xanthosine 5'-phosphate + Diphosphate <=> Xanthine + 5-Phospho-alpha-D-ribose 1-diphosphate (R02142, EC 2.4.2.8). Catalysed by hypoxanthine phosphoribosyltransferase: hpt.
* dGTP <=> dGMP. dGTP + H2O <=> dGMP + Diphosphate (R01855, EC 3.6.1.-). Catalysed by XTP/dITP diphosphohydrolase: EGX94_01535.
* dGTP <=> Deoxyguanosine. dGTP + H2O <=> Deoxyguanosine + Triphosphate (R01856, EC 3.1.5.1). Catalysed by dGTPase: EGX94_12090.
* GTP <=> dGTP. GTP + Formate <=> dGTP + CO2 + H2O (R11633, EC 1.1.98.6). Catalysed by ribonucleoside-triphosphate reductase (formate): EGX94_00880.
* Dihydrofolate <=> Folate. Dihydrofolate + NAD+ <=> Folate + NADH + H+ (R02235, EC 1.5.1.3). Catalysed by dihydrofolate reductase: EGX94_01525.
* Folate <=> Tetrahydrofolate. Tetrahydrofolate + 2 NAD+ <=> Folate + 2 NADH + 2 H+ (R00937, EC 1.5.1.3). Catalysed by dihydrofolate reductase: EGX94_01525.
* Folinic acid <=> 5,10-Methenyltetrahydrofolate. ATP + Folinic acid + H+ <=> ADP + Orthophosphate + 5,10-Methenyltetrahydrofolate (R02301, EC 6.3.3.2). Catalysed by 5-formyltetrahydrofolate cyclo-ligase: EGX94_04125.
* Tetrahydrofolate <=> 10-Formyltetrahydrofolate. L-Methionyl-tRNA + 10-Formyltetrahydrofolate <=> Tetrahydrofolate + N-Formylmethionyl-tRNA (R03940, EC 2.1.2.9). Catalysed by methionyl-tRNA formyltransferase: EGX94_12830.
* Tetrahydrofolate <=> 5,10-Methenyltetrahydrofolate. 5'-Phosphoribosylglycinamide + 5,10-Methenyltetrahydrofolate + H2O <=> 5'-Phosphoribosyl-N-formylglycinamide + Tetrahydrofolate (R04326, EC 2.1.2.2). Catalysed by phosphoribosylglycinamide formyltransferase 1: EGX94_10560.
* Folate <=> Tetrahydrofolate. Tetrahydrofolate + 2 NADP+ <=> Folate + 2 NADPH + 2 H+ (R00940, EC 1.5.1.3). Catalysed by dihydrofolate reductase: EGX94_01525.
* Dihydrofolate <=> Folate. Dihydrofolate + NADP+ <=> Folate + NADPH + H+ (R02236, EC 1.5.1.3). Catalysed by dihydrofolate reductase: EGX94_01525.
* Thiosulfate <=> Sulfite. Thiosulfate + Cyanide ion <=> Sulfite + Thiocyanate (R01931, EC 2.8.1.1). Catalysed by thiosulfate/3-mercaptopyruvate sulfurtransferase: EGX94_05040.
* Adenylyl sulfate <=> P1,P4-Bis(5'-adenosyl)tetraphosphate. Adenylyl sulfate + ATP <=> Sulfate + P1,P4-Bis(5'-adenosyl)tetraphosphate (R01618, EC 2.7.7.53). Catalysed by ATP adenylyltransferase: EGX94_01035.
* Adenosine <=> Adenine. Adenosine + H2O <=> Adenine + D-Ribose (R01245, EC 3.2.2.1). Catalysed by purine nucleosidase: EGX94_08705.
* Adenosine <=> Adenine. Adenosine + Orthophosphate <=> Adenine + alpha-D-Ribose 1-phosphate (R01561, EC 2.4.2.1). Catalysed by purine-nucleoside/S-methyl-5'-thioadenosine phosphorylase / adenosine deaminase: EGX94_09870.
* AMP <=> Adenine. AMP + Diphosphate <=> Adenine + 5-Phospho-alpha-D-ribose 1-diphosphate (R00190, EC 2.4.2.7). Catalysed by adenine phosphoribosyltransferase: EGX94_12665.
* P1,P4-Bis(5'-adenosyl)tetraphosphate <=> ADP. ADP + ATP <=> Orthophosphate + P1,P4-Bis(5'-adenosyl)tetraphosphate (R00126, EC 2.7.7.53). Catalysed by ATP adenylyltransferase: EGX94_01035.
* 3',5'-Cyclic AMP <=> AMP. 3',5'-Cyclic AMP + H2O <=> AMP (R00191, EC 3.1.4.53). Catalysed by 3',5'-cyclic-AMP phosphodiesterase: EGX94_11770.
* dATP <=> dADP. dATP + Pyruvate <=> dADP + Phosphoenolpyruvate (R01138, EC 2.7.1.40). Catalysed by pyruvate kinase: pyk.
* dADP <=> dAMP. ATP + dAMP <=> ADP + dADP (R01547, EC 2.7.4.3). Catalysed by adenylate kinase: EGX94_02690.
* ATP <=> dATP. ATP + Formate <=> dATP + CO2 + H2O (R11634, EC 1.1.98.6). Catalysed by ribonucleoside-triphosphate reductase (formate): EGX94_00880.
* Methanesulfonic acid <=> Sulfite. Methanesulfonic acid + Reduced FMN + Oxygen <=> FMN + Sulfite + H2O + Formaldehyde (R10206, EC 1.14.14.34, 1.14.14.5). Catalysed by FMN reductase: EGX94_10215.
* Cob(I)yrinate a,c diamide <=> Adenosyl cobyrinate a,c diamide. Cob(I)yrinate a,c diamide + ATP <=> Adenosyl cobyrinate a,c diamide + Triphosphate (R05220, EC 2.5.1.17). Catalysed by cob(I)alamin adenosyltransferase: EGX94_00215; cob(I)alamin adenosyltransferase: cobO.
* 1-(5'-Phosphoribosyl)-5-amino-4-imidazolecarboxamide <=> 5-Amino-4-imidazolecarboxyamide. 1-(5'-Phosphoribosyl)-5-amino-4-imidazolecarboxamide + Diphosphate <=> 5-Amino-4-imidazolecarboxyamide + 5-Phospho-alpha-D-ribose 1-diphosphate (R04378, EC 2.4.2.7). Catalysed by adenine phosphoribosyltransferase: EGX94_12665.
* Inosine <=> Hypoxanthine. Inosine + H2O <=> Hypoxanthine + D-Ribose (R01770, EC 3.2.2.1, 3.2.2.2). Catalysed by purine nucleosidase: EGX94_08705; inosine/uridine nucleosidase: EGX94_05810.
* IMP <=> Hypoxanthine. IMP + Diphosphate <=> Hypoxanthine + 5-Phospho-alpha-D-ribose 1-diphosphate (R01132, EC 2.4.2.8). Catalysed by hypoxanthine phosphoribosyltransferase: hpt.
* IMP <=> GMP. IMP + Ammonia + NADP+ <=> GMP + NADPH + H+ (R01134, EC 1.7.1.7). Catalysed by GMP reductase: EGX94_02830.
* Dimethylallyl diphosphate <=> tRNA containing 6-isopentenyladenosine. Dimethylallyl diphosphate + tRNA adenine <=> Diphosphate + tRNA containing 6-isopentenyladenosine (R01122, EC 2.5.1.75). Catalysed by tRNA dimethylallyltransferase: miaA (EGX94_11000).
* 3-Methyl-2-oxobutanoic acid <=> L-Valine. L-Valine + Pyruvate <=> 3-Methyl-2-oxobutanoic acid + L-Alanine (R01215, EC 2.6.1.66). Catalysed by alanine-synthesizing transaminase: EGX94_02000.
* 3-Methyl-2-oxobutanoic acid <=> [Dihydrolipoyllysine-residue (2-methylpropanoyl)transferase] S-(2-methylpropanoyl)dihydrolipoyllysine. 3-Methyl-2-oxobutanoic acid + Enzyme N6-(lipoyl)lysine <=> [Dihydrolipoyllysine-residue (2-methylpropanoyl)transferase] S-(2-methylpropanoyl)dihydrolipoyllysine + CO2 (R01701, EC 1.2.4.4). Catalysed by 2-oxoisovalerate dehydrogenase E1 component subunit alpha: EGX94_05565; 2-oxoisovalerate dehydrogenase E1 component subunit beta: EGX94_05560.
* 2-Oxobutanoate <=> Propanoyl-CoA. 2-Oxobutanoate + CoA <=> Propanoyl-CoA + Formate (R06987, EC 2.3.1.54). Catalysed by formate C-acetyltransferase: EGX94_08990.
* 2-Oxobutanoate <=> 2-(alpha-Hydroxypropyl)thiamine diphosphate. 2-Oxobutanoate + Thiamin diphosphate <=> 2-(alpha-Hydroxypropyl)thiamine diphosphate + CO2 (R10996, EC 1.2.4.4). Catalysed by 2-oxoisovalerate dehydrogenase E1 component subunit alpha: EGX94_05565; 2-oxoisovalerate dehydrogenase E1 component subunit beta: EGX94_05560.
* 2-(alpha-Hydroxypropyl)thiamine diphosphate <=> Enzyme N6-(S-propyldihydrolipoyl)lysine. 2-(alpha-Hydroxypropyl)thiamine diphosphate + Enzyme N6-(lipoyl)lysine <=> Enzyme N6-(S-propyldihydrolipoyl)lysine + Thiamin diphosphate (R10997, EC 1.2.4.4). Catalysed by 2-oxoisovalerate dehydrogenase E1 component subunit alpha: EGX94_05565; 2-oxoisovalerate dehydrogenase E1 component subunit beta: EGX94_05560.
* (S)-3-Methyl-2-oxopentanoic acid <=> [Dihydrolipoyllysine-residue (2-methylpropanoyl)transferase] S-(2-methylbutanoyl)dihydrolipoyllysine. (S)-3-Methyl-2-oxopentanoic acid + Enzyme N6-(lipoyl)lysine <=> [Dihydrolipoyllysine-residue (2-methylpropanoyl)transferase] S-(2-methylbutanoyl)dihydrolipoyllysine + CO2 (R04225, EC 1.2.4.4). Catalysed by 2-oxoisovalerate dehydrogenase E1 component subunit alpha: EGX94_05565; 2-oxoisovalerate dehydrogenase E1 component subunit beta: EGX94_05560.
* (S)-2-Methylbutanoyl-CoA <=> [Dihydrolipoyllysine-residue (2-methylpropanoyl)transferase] S-(2-methylbutanoyl)dihydrolipoyllysine. (S)-2-Methylbutanoyl-CoA + Enzyme N6-(dihydrolipoyl)lysine <=> CoA + [Dihydrolipoyllysine-residue (2-methylpropanoyl)transferase] S-(2-methylbutanoyl)dihydrolipoyllysine (R03174, EC 2.3.1.168). Catalysed by 2-oxoisovalerate dehydrogenase E2 component (dihydrolipoyl transacylase): EGX94_05555.
* D-Fructose <=> D-Fructose 6-phosphate. ATP + D-Fructose <=> ADP + D-Fructose 6-phosphate (R00760, EC 2.7.1.4). Catalysed by fructokinase: EGX94_07950.
* D-Fructose 1-phosphate <=> Glycerone phosphate. D-Fructose 1-phosphate <=> Glycerone phosphate + D-Glyceraldehyde (R02568, EC 4.1.2.13). Catalysed by fructose-bisphosphate aldolase, class I: EGX94_06395; fructose-bisphosphate aldolase, class II: EGX94_04620, EGX94_04900, EGX94_05430.
* D-Fructose <=> D-Fructose 1-phosphate. Protein N(pi)-phospho-L-histidine + D-Fructose <=> Protein histidine + D-Fructose 1-phosphate (R03232, EC 2.7.1.202). Catalysed by fructose PTS system EIIBC or EIIC component: EGX94_05045.
* alpha-D-Glucose <=> beta-D-Glucose (R01602, EC 5.1.3.3). Catalysed by aldose 1-epimerase: EGX94_08285.
* beta-D-Glucose <=> beta-D-Glucose 6-phosphate. Polyphosphate + beta-D-Glucose <=> Polyphosphate + beta-D-Glucose 6-phosphate (R02187, EC 2.7.1.63). Catalysed by polyphosphate glucokinase: EGX94_05465.
* CTP <=> CMP. CTP + H2O <=> CMP + Diphosphate (R00515, EC 3.6.1.-). Catalysed by nucleoside triphosphate pyrophosphatase: maf (EGX94_10745).
* Uridine <=> Uracil. Uridine + H2O <=> Uracil + D-Ribose (R01080, EC 3.2.2.3). Catalysed by inosine/uridine nucleosidase: EGX94_05810.
* CDP <=> CMP. ATP + CMP <=> ADP + CDP (R00512, EC 2.7.4.25). Catalysed by CMP/dCMP kinase: cmk (EGX94_12915).
* dUDP <=> dUMP. ATP + dUMP <=> ADP + dUDP (R02098, EC 2.7.4.9). Catalysed by dTMP kinase: tmk.
* dUMP <=> dCMP. dCMP + H2O <=> dUMP + Ammonia (R01663, EC 3.5.4.12). Catalysed by dCMP deaminase: EGX94_09145.
* dUTP <=> UTP. UTP + Formate <=> dUTP + CO2 + H2O (R11635, EC 1.1.98.6). Catalysed by ribonucleoside-triphosphate reductase (formate): EGX94_00880.
* CTP <=> dCTP. CTP + Formate <=> dCTP + CO2 + H2O (R11636, EC 1.1.98.6). Catalysed by ribonucleoside-triphosphate reductase (formate): EGX94_00880.
* L-Serine <=> 5,10-Methylenetetrahydromethanopterin. L-Serine + 5,6,7,8-Tetrahydromethanopterin <=> 5,10-Methylenetetrahydromethanopterin + Glycine + H2O (R09099, EC 2.1.2.1). Catalysed by glycine hydroxymethyltransferase: EGX94_04545.
* D-Glycerate <=> 2-Hydroxy-3-oxopropanoate. D-Glycerate + NAD+ <=> 2-Hydroxy-3-oxopropanoate + NADH + H+ (R01745, EC 1.1.1.60). Catalysed by 2-hydroxy-3-oxopropionate reductase: EGX94_12170.
* D-Glycerate <=> 2-Hydroxy-3-oxopropanoate. D-Glycerate + NADP+ <=> 2-Hydroxy-3-oxopropanoate + NADPH + H+ (R01747, EC 1.1.1.60). Catalysed by 2-hydroxy-3-oxopropionate reductase: EGX94_12170.
* N-Acetyl-D-glucosamine <=> N-Acetyl-alpha-D-glucosamine 1-phosphate. N-Acetyl-D-glucosamine + ATP <=> N-Acetyl-alpha-D-glucosamine 1-phosphate + ADP (R08968, EC 2.7.1.162, 2.7.1.-). Catalysed by N-acetylmuramate 1-kinase: tsaE.
* Chitobiose <=> N-Acetyl-D-glucosamine. Chitobiose + H2O <=> 2 N-Acetyl-D-glucosamine (R00022, EC 3.2.1.52). Catalysed by beta-N-acetylhexosaminidase: EGX94_08555.
* Uroporphyrinogen I <=> Coproporphyrinogen I. Uroporphyrinogen I <=> Coproporphyrinogen I + 4 CO2 (R04972, EC 4.1.1.37). Catalysed by uroporphyrinogen decarboxylase: hemE.
* Protoporphyrin <=> Magnesium protoporphyrin. ATP + Protoporphyrin + Magnesium cation + H2O <=> ADP + Orthophosphate + Magnesium protoporphyrin + 2 H+ (R03877, EC 6.6.1.1). Catalysed by magnesium chelatase subunit D: EGX94_08660; magnesium chelatase subunit I: EGX94_08655.
* Hydroxyproline <=> L-1-Pyrroline-3-hydroxy-5-carboxylate. Hydroxyproline + NAD+ <=> L-1-Pyrroline-3-hydroxy-5-carboxylate + NADH + H+ (R03291, EC 1.5.1.2). Catalysed by pyrroline-5-carboxylate reductase: proC.
* Hydroxyproline <=> L-1-Pyrroline-3-hydroxy-5-carboxylate. Hydroxyproline + NADP+ <=> L-1-Pyrroline-3-hydroxy-5-carboxylate + NADPH + H+ (R03293, EC 1.5.1.2). Catalysed by pyrroline-5-carboxylate reductase: proC.
* alpha-D-Ribose 1-phosphate <=> D-Ribose 5-phosphate (R01057, EC 5.4.2.2). Catalysed by phosphoglucomutase: EGX94_00165.
* UMP <=> UTP. UTP + H2O <=> UMP + Diphosphate (R00662, EC 3.6.1.-). Catalysed by nucleoside triphosphate pyrophosphatase: maf.
* UMP <=> Uracil. UMP + Diphosphate <=> Uracil + 5-Phospho-alpha-D-ribose 1-diphosphate (R00966, EC 2.4.2.9). Catalysed by uracil phosphoribosyltransferase: EGX94_07465.
* Thiamin diphosphate <=> Thiamin monophosphate. Thiamin diphosphate + H2O <=> Thiamin monophosphate + Orthophosphate (R00615, EC 3.6.1.-). Catalysed by ribosome biogenesis GTPase / thiamine phosphate phosphatase: rsgA.
* Thiamin diphosphate <=> Thiamin triphosphate. Thiamin diphosphate + ADP <=> Thiamin triphosphate + AMP (R11319, EC 2.7.4.3). Catalysed by adenylate kinase: EGX94_02690.
* 1-Phosphatidyl-D-myo-inositol <=> Inositol 1-phosphate. 1-Phosphatidyl-D-myo-inositol + H2O <=> Inositol 1-phosphate + 1,2-Diacyl-sn-glycerol (R03332, EC 4.6.1.13). Catalysed by 1-phosphatidylinositol phosphodiesterase: EGX94_12285.
* myo-Inositol <=> 2,4,6/3,5-Pentahydroxycyclohexanone. myo-Inositol + NAD+ <=> 2,4,6/3,5-Pentahydroxycyclohexanone + NADH + H+ (R01183, EC 1.1.1.18). Catalysed by myo-inositol 2-dehydrogenase / D-chiro-inositol 1-dehydrogenase: iolG (EGX94_12320), EGX94_12470.
* 2,4,6/3,5-Pentahydroxycyclohexanone <=> 3D-3,5/4-Trihydroxycyclohexane-1,2-dione. 2,4,6/3,5-Pentahydroxycyclohexanone <=> 3D-3,5/4-Trihydroxycyclohexane-1,2-dione + H2O (R02782, EC 4.2.1.44). Catalysed by inosose dehydratase: iolE (EGX94_12255), EGX94_12475.
* 3D-3,5/4-Trihydroxycyclohexane-1,2-dione <=> 5-Deoxy-D-glucuronate. 3D-3,5/4-Trihydroxycyclohexane-1,2-dione + H2O <=> 5-Deoxy-D-glucuronate (R08603, EC 3.7.1.22). Catalysed by 3D-(3,5/4)-trihydroxycyclohexane-1,2-dione acylhydrolase (decyclizing): iolD (EGX94_12435).
* 5-Deoxy-D-glucuronate <=> 2-Deoxy-5-keto-D-gluconic acid (R08503, EC 5.3.1.30). Catalysed by 5-deoxy-glucuronate isomerase: iolB (EGX94_12440).
* 1-Phosphatidyl-D-myo-inositol <=> Phosphatidyl-myo-inositol monomannoside. GDP-D-mannose + 1-Phosphatidyl-D-myo-inositol <=> GDP + Phosphatidyl-myo-inositol monomannoside (R12038, EC 2.4.1.345). Catalysed by phosphatidyl-myo-inositol alpha-mannosyltransferase: EGX94_01020.
* Menaquinone <=> Menaquinol. Menaquinone + H+ + NADH <=> Menaquinol + NAD+ (R02964, EC 1.6.5.2). Catalysed by NAD(P)H dehydrogenase (quinone): EGX94_05715.
* 2-Polyprenyl-6-methoxy-1,4-benzoquinone <=> 2-Polyprenyl-3-methyl-6-methoxy-1,4-benzoquinone. 2-Polyprenyl-6-methoxy-1,4-benzoquinone + S-Adenosyl-L-methionine <=> 2-Polyprenyl-3-methyl-6-methoxy-1,4-benzoquinone + S-Adenosyl-L-homocysteine (R08774). Catalysed by demethylmenaquinone methyltransferase / 2-methoxy-6-polyprenyl-1,4-benzoquinol methylase: EGX94_09170.
* Links Ubiquinol and Ubiquinone. 2 Ubiquinol + Oxygen + 4 H+ <=> 2 Ubiquinone + 2 H2O + 4 H+ (R11325, EC 7.1.1.7). Catalysed by cytochrome bd ubiquinol oxidase subunit I: EGX94_05940; cytochrome bd ubiquinol oxidase subunit II: cydB (EGX94_05935).
* L-Homocysteine <=> L-Methionine. S-Methyl-L-methionine + L-Homocysteine <=> 2 L-Methionine (R11063, EC 2.1.1.10). Catalysed by homocysteine S-methyltransferase: EGX94_07600.
* meso-2,6-Diaminoheptanedioate <=> UDP-N-acetylmuramoyl-L-alanyl-gamma-D-glutamyl-meso-2,6-diaminopimelate. ATP + UDP-N-acetylmuramoyl-L-alanyl-D-glutamate + meso-2,6-Diaminoheptanedioate <=> ADP + Orthophosphate + UDP-N-acetylmuramoyl-L-alanyl-gamma-D-glutamyl-meso-2,6-diaminopimelate (R02788, EC 6.3.2.13). Catalysed by UDP-N-acetylmuramoyl-L-alanyl-D-glutamate--2,6-diaminopimelate ligase: EGX94_09825.
* UDP-N-acetylmuramoyl-L-alanyl-gamma-D-glutamyl-meso-2,6-diaminopimelate <=> UDP-N-acetylmuramoyl-L-alanyl-D-glutamyl-6-carboxy-L-lysyl-D-alanyl-D-alanine. ATP + UDP-N-acetylmuramoyl-L-alanyl-gamma-D-glutamyl-meso-2,6-diaminopimelate + D-Alanyl-D-alanine <=> ADP + Orthophosphate + UDP-N-acetylmuramoyl-L-alanyl-D-glutamyl-6-carboxy-L-lysyl-D-alanyl-D-alanine (R04617, EC 6.3.2.10). Catalysed by UDP-N-acetylmuramoyl-tripeptide--D-alanyl-D-alanine ligase: murF (EGX94_09830).
